GFM_TBepimetabat3207_SEED_model (celawson87/reverseEcology): Glycolysis / Gluconeogenesis
Organism: an organism or community that the file does not name
13 reactions and 18 genes.
The model file names no subsystems; reactions are grouped by the subsystem or pathway that their identifiers have in BiGG, VMH, KEGG or MetaCyc, so a group may be only a fragment of its pathway.

reaction | equation | compartment | EC | gene rule | PMID
rxn00459_c0: 2-Phospho-D-glycerate hydro-lyase | 2-Phospho-D-glycerate ⇌ H2O + Phosphoenolpyruvate | cytosol_0 | 4.2.1.11 | kb|g.236056.CDS.679 or kb|g.236056.CDS.116 | -
rxn00148_c0: ATP:pyruvate O2-phosphotransferase | ATP + Pyruvate ⇌ Phosphoenolpyruvate + ADP | cytosol_0 | 2.7.1.40 | kb|g.236056.CDS.257 | -
rxn00506_c0: Acetaldehyde:NAD+ oxidoreductase | H2O + NAD + Acetaldehyde → 2 H+ + NADH + Acetate | cytosol_0 | 1.2.1.3 | kb|g.236056.CDS.722 or kb|g.236056.CDS.1026 or kb|g.236056.CDS.471 or kb|g.236056.CDS.1027 | -
rxn00175_c0: Acetate:CoA ligase (AMP-forming) | H+ + ATP + Acetate + CoA ⇌ AMP + PPi + Acetyl-CoA | cytosol_0 | 6.2.1.1 | kb|g.236056.CDS.28 | -
rxn00499_c0: (S)-Lactate:NAD+ oxidoreductase | L-Lactate + NAD ⇌ H+ + Pyruvate + NADH | cytosol_0 | 1.1.1.27 | kb|g.236056.CDS.555 | -
rxn00011_c0: pyruvate:thiamin diphosphate acetaldehydetransferase | H+ + Pyruvate + TPP → 2-Hydroxyethyl-ThPP + CO2 | cytosol_0 | 2.2.1.6 | ((kb|g.236056.CDS.820 or kb|g.236056.CDS.693) and kb|g.236056.CDS.692) or kb|g.236056.CDS.110 | -
rxn02342_c0: 2-(alpha-Hydroxyethyl)thiamine diphosphate:lipoamide | Lipoamide + 2-Hydroxyethyl-ThPP ⇌ S-Acetyldihydrolipoamide + TPP | cytosol_0 | 1.2.4.1 | kb|g.236056.CDS.110 | -
rxn00781_c0: D-Glyceraldehyde-3-phosphate:NAD+ oxidoreductase(phosphorylating) | Glyceraldehyde3-phosphate + Phosphate + NAD ⇌ NADH + 1,3-Bisphospho-D-glycerate | cytosol_0 | 1.2.1.13 | kb|g.236056.CDS.209 | -
rxn01100_c0: ATP:3-phospho-D-glycerate 1-phosphotransferase | H+ + ATP + 3-Phosphoglycerate ⇌ ADP + 1,3-Bisphospho-D-glycerate | cytosol_0 | 2.7.2.3 | kb|g.236056.CDS.208 | -
rxn01106_c0: 2-Phospho-D-glycerate 2,3-phosphomutase | 2-Phospho-D-glycerate ⇌ 3-Phosphoglycerate | cytosol_0 | 5.4.2.4 | kb|g.236056.CDS.459 | -
rxn01977_c0: alpha-D-Glucose 6-phosphate ketol-isomerase | D-glucose-6-phosphate ⇌ beta-D-Glucose 6-phosphate | cytosol_0 | 5.1.3.15 | kb|g.236056.CDS.204 | -
rxn02380_c0: beta-D-Glucose 6-phosphate ketol-isomerase | beta-D-Glucose 6-phosphate ⇌ D-fructose-6-phosphate | cytosol_0 | 5.3.1.9 | kb|g.236056.CDS.204 | -
rxn00747_c0: D-Glyceraldehyde-3-phosphate ketol-isomerase | Glyceraldehyde3-phosphate ⇌ Glycerone-phosphate | cytosol_0 | 5.3.1.1 | kb|g.236056.CDS.207 | -

Genes: kb|g.236056.CDS.679, kb|g.236056.CDS.116, kb|g.236056.CDS.722, kb|g.236056.CDS.1026, kb|g.236056.CDS.471, kb|g.236056.CDS.1027, kb|g.236056.CDS.204, kb|g.236056.CDS.555, kb|g.236056.CDS.820, kb|g.236056.CDS.693, kb|g.236056.CDS.692, kb|g.236056.CDS.110, kb|g.236056.CDS.209, kb|g.236056.CDS.28, kb|g.236056.CDS.459, kb|g.236056.CDS.257, kb|g.236056.CDS.208, kb|g.236056.CDS.207